CoA synthesis in Lachnoclostridium nov ERR1022434
Subsystem of AGORA2 Lachnoclostridium nov ERR1022434, a genome-scale metabolic model of Lachnoclostridium nov ERR1022434, version 2.01. It holds 8 reactions and 6 genes.
Reactions are grouped by the subsystem they have in other AGORA2 strains.

1. acyl-carrier protein synthase, EC 2.7.8.7
   apoprotein + CoA -> acyl carrier protein + H+ + adenosine 3,5-bismonophosphate(4-)  (cytoplasm)
   MetaNetX MNXR81542

2. 2 dehydropantoate 2 reductase, EC 1.1.1.169
   2-Dehydropantoate + H+ + NADPH <-> NADP+ + (R)-Pantoate  (cytoplasm)
   Genes: ERR1022434.contigs.RAST.CDS.2681 or ERR1022434.contigs.RAST.CDS.947
   MetaNetX MNXR1788

3. Pantothenate Kinase, EC 2.7.1.33
   ATP + (R)-Pantothenate -> D-4-Phosphopantothenate + ADP + H+  (cytoplasm)
   Genes: ERR1022434.contigs.RAST.CDS.1476
   Rhea 16376; KEGG R03018; MetaNetX MNXR103050

4. Phosphopantothenate-Cysteine Ligase, EC 6.3.2.-, 6.3.2.5
   D-4-Phosphopantothenate + ATP + L-cysteine -> N-((R)-4-Phosphopantothenoyl)-L-cysteine + AMP + H+ + Diphosphate  (cytoplasm)
   Genes: ERR1022434.contigs.RAST.CDS.950
   Rhea 25159; KEGG R04230; MetaNetX MNXR103120

5. Phosphopantothenoylcysteine Decarboxylase, EC 4.1.1.36
   N-((R)-4-Phosphopantothenoyl)-L-cysteine + H+ -> CO2 + Pantetheine 4-phosphate  (cytoplasm)
   Genes: ERR1022434.contigs.RAST.CDS.950 and ERR1022434.contigs.RAST.CDS.950
   Rhea 16796; KEGG R03269; MetaNetX MNXR103098

6. Phosphopantetheine Adenylyltransferase (Ec 2.7.7.3)
   ATP + H+ + Pantetheine 4-phosphate -> Dephospho-CoA + Diphosphate  (cytoplasm)
   Genes: ERR1022434.contigs.RAST.CDS.2901
   MetaNetX MNXR4514

7. Dephospho Coenzyme A Kinase, EC 2.7.1.24
   ATP + Dephospho-CoA -> ADP + CoA + H+  (cytoplasm)
   Genes: ERR1022434.contigs.RAST.CDS.3035
   Rhea 18248; KEGG R00130; MetaNetX MNXR97762

8. (R)-4-Phosphopantothenate:L-Cysteine Ligase Ec:6.3.2.5
   D-4-Phosphopantothenate + CTP + L-cysteine -> N-((R)-4-Phosphopantothenoyl)-L-cysteine + CMP + H+ + Diphosphate  (cytoplasm)
   Genes: ERR1022434.contigs.RAST.CDS.950
   MetaNetX MNXR4400

Genes: ERR1022434.contigs.RAST.CDS.3035, ERR1022434.contigs.RAST.CDS.2681, ERR1022434.contigs.RAST.CDS.947, ERR1022434.contigs.RAST.CDS.1476, ERR1022434.contigs.RAST.CDS.950, ERR1022434.contigs.RAST.CDS.2901